Tetracycline biosynthesis in Pseudomonas mendocina (strain ymp)
Subsystem of Path2Models BMID000000140795, a genome-scale metabolic model of Pseudomonas mendocina (strain ymp). It holds 1 reaction and 4 genes.
The model assigns no subsystems; reactions are grouped by the KEGG pathway of their KEGG reaction, so a group may be only a fragment of its pathway. Arrows are two-way because the pipeline did not curate directions.

reaction | equation | compartment | EC | gene rule | PMID
Acetyl-CoA:carbon-dioxide ligase (ADP-forming) | H(+) + malonyl-CoA(5-) + ADP + phosphate <=> acetyl-CoA(4-) + ATP + bicarbonate | intracellular | 6.4.1.2 | Pmen_0713 or Pmen_0714 or Pmen_2715 or Pmen_3037 | -